Taurine and hypotaurine metabolism in Streptococcus pyogenes serotype M1 (strain ATCC BAA-947 / MGAS5005)
Subsystem of Path2Models BMID000000140882, a genome-scale metabolic model of Streptococcus pyogenes serotype M1 (strain ATCC BAA-947 / MGAS5005). It holds 4 reactions and 6 genes.
The model assigns no subsystems; reactions are grouped by the KEGG pathway of their KEGG reaction, so a group may be only a fragment of its pathway. Arrows are two-way because the pipeline did not curate directions.

- CoA + acetyl phosphate(2-) <=> acetyl-CoA(4-) + phosphate in the intracellular. acetyl-CoA:phosphate acetyltransferase (EC 2.3.1.8), encoded by M5005_Spy_0851 or MetaCyc_GHFC_909_MONOMER or MetaCyc_GHFC_910_MONOMER. KEGG R00230.
- acetyl phosphate(2-) + ADP <=> acetate + ATP in the intracellular. ATP:acetate phosphotransferase (EC 2.7.2.1, 2.7.2.15), encoded by M5005_Spy_0094 or MetaCyc_GHFC_144_MONOMER. KEGG R00315.
- H2O + L-alanine zwitterion + NAD(+) <=> H(+) + NADH(2-) + NH4(+) + pyruvate in the intracellular. L-Alanine:NAD+ oxidoreductase (deaminating) (EC 1.4.1.1), encoded by M5005_Spy_1513. KEGG R00396.
- H2O + NAD(+) + L-glutamate <=> H(+) + NADH(2-) + NH4(+) + 2-oxoglutarate in the intracellular. L-glutamate:NAD+ oxidoreductase (deaminating) (EC 1.4.1.2, 1.4.1.3, 1.4.1.4), no gene assigned. KEGG R00243.

Genes: M5005_Spy_0851, MetaCyc_GHFC_909_MONOMER, MetaCyc_GHFC_910_MONOMER, M5005_Spy_0094, MetaCyc_GHFC_144_MONOMER, M5005_Spy_1513